A KEGG organism pathway
Organism: Bacillus thuringiensis BMB171 (Prokaryotes > Bacteria > Bacilli > Bacillus)
Projected from a reference pathway through KEGG orthologs, so not all of it need apply to this organism.

## Reaction sequence 1
1) L-Methionine => S-Adenosyl-L-methionine. Orthophosphate + Diphosphate + S-Adenosyl-L-methionine <=> ATP + L-Methionine + H2O (R00177, EC 2.5.1.6). Catalysed by S-adenosylmethionine synthetase: metK (BMB171_C4402).
2) S-Adenosyl-L-methionine => S-Adenosylmethioninamine. S-Adenosyl-L-methionine + H+ <=> S-Adenosylmethioninamine + CO2 (R00178, EC 4.1.1.50). Catalysed by S-adenosylmethionine decarboxylase: speD1 (BMB171_C4224).
3) S-Adenosylmethioninamine => 5'-Methylthioadenosine. S-Adenosylmethioninamine + Putrescine <=> 5'-Methylthioadenosine + Spermidine (R01920, EC 2.5.1.16). Catalysed by spermidine synthase: speE (BMB171_C4804), speE (BMB171_C4965).
4) 5'-Methylthioadenosine => 5-Methylthio-D-ribose. 5'-Methylthioadenosine + H2O <=> Adenine + 5-Methylthio-D-ribose (R01401, EC 3.2.2.9). Catalysed by adenosylhomocysteine nucleosidase: BMB171_C2263, BMB171_C2573, BMB171_C4035.
5) 5-Methylthio-D-ribose => S-Methyl-5-thio-D-ribose 1-phosphate. ATP + 5-Methylthio-D-ribose <=> ADP + S-Methyl-5-thio-D-ribose 1-phosphate (R04143, EC 2.7.1.100). Catalysed by 5-methylthioribose kinase: BMB171_C0322, mtnK (BMB171_C3697).
- Alternative to steps 4-5: 5'-Methylthioadenosine => S-Methyl-5-thio-D-ribose 1-phosphate. 5'-Methylthioadenosine + Orthophosphate <=> Adenine + S-Methyl-5-thio-D-ribose 1-phosphate (R01402, EC 2.4.2.28). Catalysed by purine-nucleoside/S-methyl-5'-thioadenosine phosphorylase / adenosine deaminase: BMB171_C3565.
6) S-Methyl-5-thio-D-ribose 1-phosphate <=> S-Methyl-5-thio-D-ribulose 1-phosphate (R04420, EC 5.3.1.23). Catalysed by methylthioribose-1-phosphate isomerase: BMB171_C0323, mtnA (BMB171_C3696).
7) S-Methyl-5-thio-D-ribulose 1-phosphate => 2,3-Diketo-5-methylthiopentyl-1-phosphate. S-Methyl-5-thio-D-ribulose 1-phosphate <=> 2,3-Diketo-5-methylthiopentyl-1-phosphate + H2O (R07392, EC 4.2.1.109). Catalysed by methylthioribulose-1-phosphate dehydratase: BMB171_C1175, mtnB (BMB171_C3702).
8) 2,3-Diketo-5-methylthiopentyl-1-phosphate <=> 2-Hydroxy-3-keto-5-methylthiopentenyl-1-phosphate (R07393, EC 5.3.2.5). Catalysed by 2,3-diketo-5-methylthiopentyl-1-phosphate enolase: mtnW (BMB171_C3700).
9) 2-Hydroxy-3-keto-5-methylthiopentenyl-1-phosphate => 1,2-Dihydroxy-5-(methylthio)pent-1-en-3-one. 2-Hydroxy-3-keto-5-methylthiopentenyl-1-phosphate + H2O <=> 1,2-Dihydroxy-5-(methylthio)pent-1-en-3-one + Orthophosphate (R07394, EC 3.1.3.87). Catalysed by 2-hydroxy-3-keto-5-methylthiopentenyl-1-phosphate phosphatase: mtnX (BMB171_C3701).
10) 1,2-Dihydroxy-5-(methylthio)pent-1-en-3-one => 4-Methylthio-2-oxobutanoic acid. 1,2-Dihydroxy-5-(methylthio)pent-1-en-3-one + Oxygen <=> 4-Methylthio-2-oxobutanoic acid + Formate (R07364, EC 1.13.11.54). Catalysed by 1,2-dihydroxy-3-keto-5-methylthiopentene dioxygenase: BMB171_C3703.
11) 4-Methylthio-2-oxobutanoic acid <=> L-Methionine. L-Glutamine + 4-Methylthio-2-oxobutanoic acid <=> 2-Oxoglutaramate + L-Methionine (R12507, EC 2.6.1.117). Catalysed by L-glutamine---4-(methylsulfanyl)-2-oxobutanoate aminotransferase: BMB171_C3699.

## Reaction sequence 2 (genes listed for only part of it)
1) L-Aspartate => 4-Phospho-L-aspartate. ATP + L-Aspartate <=> ADP + 4-Phospho-L-aspartate (R00480, EC 2.7.2.4). Catalysed by aspartate kinase: dapG1 (BMB171_C1615), dapG2 (BMB171_C3466).
2) 4-Phospho-L-aspartate => L-Aspartate 4-semialdehyde. L-Aspartate 4-semialdehyde + Orthophosphate + NADP+ <=> 4-Phospho-L-aspartate + NADPH + H+ (R02291, EC 1.2.1.11). Catalysed by aspartate-semialdehyde dehydrogenase: asd (BMB171_C2125), asd2 (BMB171_C3467).
3) L-Aspartate 4-semialdehyde <=> L-Homoserine. L-Homoserine + NAD+ <=> L-Aspartate 4-semialdehyde + NADH + H+ (R01773, EC 1.1.1.3). Catalysed by homoserine dehydrogenase: hom1 (BMB171_C1752), BMB171_C2310, hom2 (BMB171_C4998). Alternatively: L-Homoserine + NADP+ <=> L-Aspartate 4-semialdehyde + NADPH + H+ (R01775, EC 1.1.1.3). Catalysed by homoserine dehydrogenase: hom1, BMB171_C2310, hom2.
4) L-Homoserine <=> O-Succinyl-L-homoserine. Succinyl-CoA + L-Homoserine <=> CoA + O-Succinyl-L-homoserine (R01777, EC 2.3.1.46). Catalysed by homoserine O-acetyltransferase/O-succinyltransferase: BMB171_C4371; homoserine O-succinyltransferase/O-acetyltransferase: metA (BMB171_C4999).
5) O-Succinyl-L-homoserine => L-Cystathionine. O-Succinyl-L-homoserine + L-Cysteine <=> L-Cystathionine + Succinate (R03260, EC 2.5.1.48). Catalysed by cystathionine gamma-synthase: metI (BMB171_C3924).
6) From the product of step 3: L-Homoserine => O-Phospho-L-homoserine. ATP + L-Homoserine <=> ADP + O-Phospho-L-homoserine (R01771, EC 2.7.1.39). Catalysed by homoserine kinase: thrB (BMB171_C1754).
7) O-Phospho-L-homoserine => L-Cystathionine. Reaction R13363. No gene is listed for this step.
8) L-Cystathionine => L-Homocysteine. L-Cystathionine + H2O <=> L-Homocysteine + Ammonia + Pyruvate (R01286, EC 4.4.1.13). Catalysed by cysteine-S-conjugate beta-lyase: BMB171_C3925; cysteine-S-conjugate beta-lyase: BMB171_C4521.
9) L-Homocysteine => L-Methionine. 5-Methyltetrahydrofolate + L-Homocysteine <=> Tetrahydrofolate + L-Methionine (R00946, EC 2.1.1.13). Catalysed by 5-methyltetrahydrofolate--homocysteine methyltransferase: metH (BMB171_C3922); methionine synthase / methylenetetrahydrofolate reductase (NADH): BMB171_C3923. Alternatively: 5-Methyltetrahydropteroyltri-L-glutamate + L-Homocysteine <=> Tetrahydropteroyltri-L-glutamate + L-Methionine (R04405, EC 2.1.1.14). Catalysed by 5-methyltetrahydropteroyltriglutamate--homocysteine methyltransferase: metE (BMB171_C3667).

## Reaction sequence 3
1) L-Methionine => S-Adenosyl-L-methionine. Reaction R00177 (metK), as in step 1 of reaction sequence 1.
2) S-Adenosyl-L-methionine <=> S-Adenosyl-L-homocysteine (R10404, EC 2.1.1.-). Catalysed by putative AdoMet-dependent methyltransferase: BMB171_C4036.
3) S-Adenosyl-L-homocysteine => S-Ribosyl-L-homocysteine. S-Adenosyl-L-homocysteine + H2O <=> S-Ribosyl-L-homocysteine + Adenine (R00194, EC 3.2.2.9). Catalysed by adenosylhomocysteine nucleosidase: BMB171_C2263, BMB171_C2573, BMB171_C4035.
4) S-Ribosyl-L-homocysteine => L-Homocysteine. S-Ribosyl-L-homocysteine <=> (S)-4,5-Dihydroxypentane-2,3-dione + L-Homocysteine (R01291, EC 4.4.1.21). Catalysed by S-ribosylhomocysteine lyase: luxS (BMB171_C4431).
5) L-Homocysteine => L-Cystathionine. O-Acetyl-L-serine + L-Homocysteine <=> L-Cystathionine + Acetate (R10305, EC 2.5.1.134). Catalysed by cystathionine beta-synthase (O-acetyl-L-serine): cysM (BMB171_C4034).
6) L-Cystathionine <=> L-Cysteine. L-Cystathionine + H2O <=> L-Cysteine + Ammonia + 2-Oxobutanoate (R01001, EC 4.4.1.1). Catalysed by cystathionine gamma-lyase / homocysteine desulfhydrase: BMB171_C4033.

## Reaction sequence 4
1) L-Serine <=> O-Acetyl-L-serine. L-Serine + Acetyl-CoA <=> O-Acetyl-L-serine + CoA (R00586, EC 2.3.1.30). Catalysed by serine O-acetyltransferase: cysE (BMB171_C0085).
2) O-Acetyl-L-serine + Hydrogen sulfide => L-Cysteine. O-Acetyl-L-serine + Hydrogen sulfide <=> L-Cysteine + Acetate (R00897, EC 2.5.1.47). Catalysed by cysteine synthase: cysK1 (BMB171_C0063), cysK2 (BMB171_C1630).

## Further reactions
- S-Adenosyl-L-methionine => S-Adenosyl-L-homocysteine. S-Adenosyl-L-methionine + DNA cytosine <=> S-Adenosyl-L-homocysteine + 5-Methylcytosine in DNA (R04858, EC 2.1.1.37). Catalysed by DNA (cytosine-5)-methyltransferase 1: BMB171_C0821, BMB171_C2330.
- L-Methionine => Methanethiol. L-Methionine + H2O <=> Methanethiol + Ammonia + 2-Oxobutanoate (R00654, EC 4.4.1.11). Catalysed by methionine-gamma-lyase: megL (BMB171_C4294).
- Methanethiol => L-Methionine. O-Acetyl-L-homoserine + Methanethiol <=> L-Methionine + Acetate (R00651, EC 2.5.1.49). Catalysed by O-acetylhomoserine (thiol)-lyase: BMB171_C5000.
- 4-Methylthio-2-oxobutanoic acid => L-Methionine. L-Methionine + H2O + Oxygen <=> 4-Methylthio-2-oxobutanoic acid + Ammonia + Hydrogen peroxide (R00648, EC 1.4.3.2). Catalysed by L-amino-acid oxidase: BMB171_C1713, BMB171_C1799.
- 5'-Methylthioadenosine => 5'-S-Methyl-5'-thioinosine. 5'-Methylthioadenosine + H2O <=> 5'-S-Methyl-5'-thioinosine + Ammonia (R09660, EC 3.5.4.31). Catalysed by 5-methylthioadenosine/S-adenosylhomocysteine deaminase: BMB171_C1657.
- 1,2-Dihydroxy-5-(methylthio)pent-1-en-3-one => 3-(Methylthio)propanoate. 1,2-Dihydroxy-5-(methylthio)pent-1-en-3-one + Oxygen <=> 3-(Methylthio)propanoate + Formate + CO (R07363, EC 1.13.11.53). Catalysed by 1,2-dihydroxy-3-keto-5-methylthiopentene dioxygenase: BMB171_C3703.
- S-Inosyl-L-homocysteine => S-Adenosyl-L-homocysteine. S-Adenosyl-L-homocysteine + H2O <=> S-Inosyl-L-homocysteine + Ammonia (R00193, EC 3.5.4.28). Catalysed by 5-methylthioadenosine/S-adenosylhomocysteine deaminase: BMB171_C1657.
- L-Homoserine => O-Acetyl-L-homoserine. Acetyl-CoA + L-Homoserine <=> CoA + O-Acetyl-L-homoserine (R01776, EC 2.3.1.31). Catalysed by homoserine O-acetyltransferase/O-succinyltransferase: BMB171_C4371; homoserine O-succinyltransferase/O-acetyltransferase: metA.
- O-Acetyl-L-homoserine => L-Homocysteine. O-Acetyl-L-homoserine + Hydrogen sulfide <=> L-Homocysteine + Acetate (R01287, EC 2.5.1.49). Catalysed by O-acetylhomoserine (thiol)-lyase: BMB171_C5000.
- O-Acetyl-L-homoserine => L-Homocysteine. O-Acetyl-L-homoserine + Thiosulfate + Thioredoxin + H+ <=> L-Homocysteine + Sulfite + Thioredoxin disulfide + Acetate (R02026). Catalysed by cystathionine gamma-synthase: metI; O-acetylhomoserine (thiol)-lyase: BMB171_C5000.
- O-Acetyl-L-homoserine => L-Cystathionine. O-Acetyl-L-homoserine + L-Cysteine <=> L-Cystathionine + Acetate (R03217, EC 2.5.1.48). Catalysed by cystathionine gamma-synthase: metI.
- O-Succinyl-L-homoserine => 2-Oxobutanoate. O-Succinyl-L-homoserine + H2O <=> 2-Oxobutanoate + Succinate + Ammonia (R00999, EC 2.5.1.48). Catalysed by cystathionine gamma-synthase: metI.
- 2-Oxobutanoate <=> (S)-2-Aminobutanoate. (S)-2-Aminobutanoate + 2-Oxoglutarate <=> 2-Oxobutanoate + L-Glutamate (R10991, EC 2.6.1.42). Catalysed by branched-chain amino acid aminotransferase: ilvE1 (BMB171_C1234), ilvE2 (BMB171_C1642).
- O-Succinyl-L-homoserine => L-Homocysteine. O-Succinyl-L-homoserine + Hydrogen sulfide <=> L-Homocysteine + Succinate (R01288, EC 2.5.1.48). Catalysed by cystathionine gamma-synthase: metI.
- L-Cysteine <=> Pyruvate. L-Cysteine + H2O <=> Hydrogen sulfide + Pyruvate + Ammonia (R00782, EC 4.4.1.1, 4.4.1.13). Catalysed by cysteine-S-conjugate beta-lyase: BMB171_C3925; cysteine-S-conjugate beta-lyase: BMB171_C4521; cystathionine gamma-lyase / homocysteine desulfhydrase: BMB171_C4033.
- L-Cysteine => 3-Sulfino-L-alanine. L-Cysteine + Oxygen <=> 3-Sulfino-L-alanine (R00893, EC 1.13.11.20). Catalysed by cysteine dioxygenase: BMB171_C2289.
- 3-Sulfino-L-alanine => 3-Sulfinylpyruvate. 3-Sulfino-L-alanine + 2-Oxoglutarate <=> 3-Sulfinylpyruvate + L-Glutamate (R02619, EC 2.6.1.1). Catalysed by aspartate aminotransferase: aspB (BMB171_C1377).
- Mercaptopyruvate => 3-Mercaptolactate. 3-Mercaptolactate + NAD+ <=> Mercaptopyruvate + NADH + H+ (R03104, EC 1.1.1.27). Catalysed by L-lactate dehydrogenase: ldh (BMB171_C1712), ldh (BMB171_C4509), ldh (BMB171_C4605).
- Mercaptopyruvate => Pyruvate. Mercaptopyruvate + Thioredoxin <=> Hydrogen sulfide + Pyruvate + Thioredoxin disulfide (R03105, EC 2.8.1.2). Catalysed by thiosulfate/3-mercaptopyruvate sulfurtransferase: BMB171_C1412.
- L-Cysteine <=> Mercaptopyruvate. L-Cysteine + 2-Oxoglutarate <=> Mercaptopyruvate + Glutamate (R00896, EC 2.6.1.1). Catalysed by aspartate aminotransferase: aspB.
- L-Cysteate <=> 3-Sulfopyruvate. L-Cysteate + 2-Oxoglutarate <=> 3-Sulfopyruvate + L-Glutamate (R02433, EC 2.6.1.1). Catalysed by aspartate aminotransferase: aspB.
- L-Cysteine <=> D-Cysteine (R00903, EC 5.1.1.10). Catalysed by amino-acid racemase: BMB171_C1958, BMB171_C4390.
- D-Cysteine => Pyruvate. D-Cysteine + H2O <=> Hydrogen sulfide + Ammonia + Pyruvate (R01874, EC 4.4.1.15). Catalysed by D-cysteine desulfhydrase: BMB171_C2902.
- L-Cystine => Thiocysteine. L-Cystine + H2O <=> Pyruvate + Ammonia + Thiocysteine (R02408, EC 4.4.1.1, 4.4.1.13). Catalysed by cysteine-S-conjugate beta-lyase: BMB171_C3925; cysteine-S-conjugate beta-lyase: BMB171_C4521; cystathionine gamma-lyase / homocysteine desulfhydrase: BMB171_C4033.
- L-Serine => Dehydroalanine. L-Serine <=> Dehydroalanine + H2O (R00590, EC 4.3.1.17). Catalysed by L-serine dehydratase: sdaAA2 (BMB171_C3800), sdaAB2 (BMB171_C3801).
- O-Phospho-L-serine <=> 3-Phosphonooxypyruvate. O-Phospho-L-serine + 2-Oxoglutarate <=> 3-Phosphonooxypyruvate + L-Glutamate (R04173, EC 2.6.1.52). Catalysed by phosphoserine aminotransferase: serC (BMB171_C2920).
- 3-Phosphonooxypyruvate <=> 3-Phospho-D-glycerate. 3-Phospho-D-glycerate + NAD+ <=> 3-Phosphonooxypyruvate + NADH + H+ (R01513, EC 1.1.1.95). Catalysed by D-3-phosphoglycerate dehydrogenase / 2-oxoglutarate reductase: BMB171_C2919.
- O-Phospho-L-serine => L-Cysteine. O-Phospho-L-serine + Hydrogen sulfide <=> L-Cysteine + Orthophosphate (R07274, EC 2.5.1.47). Catalysed by cysteine synthase: cysK1, cysK2.
- L-Methionine S-oxide => L-Methionine. L-Methionine + Thioredoxin disulfide + H2O <=> L-Methionine S-oxide + Thioredoxin (R02025, EC 1.8.4.14). Catalysed by L-methionine (R)-S-oxide reductase: BMB171_C4293.
- (2R)-3-Sulfolactate <=> 3-Sulfopyruvate. (2R)-3-Sulfolactate + NAD+ <=> 3-Sulfopyruvate + NADH + H+ (R07136, EC 1.1.1.37). Catalysed by malate dehydrogenase: mdh (BMB171_C4235).

Name of this pathway: Cysteine and methionine metabolism - Bacillus thuringiensis BMB171
KEGG pathway btb00270
Class: Metabolism > Amino acid metabolism

## Modules complete in this genome
- Cysteine biosynthesis, serine => cysteine (M00021)
- Methionine salvage pathway (M00034)
- Methionine biosynthesis, aspartate => homoserine => methionine (M00017)
- Cysteine biosynthesis, methionine => cysteine (M00609)
